One subsystem of TBhypo680Balanced (celawson87/reverseEcology), a genome-scale metabolic model of an organism or community that the file does not name: 6 reactions and 6 genes.

1. L-Histidinol-phosphate phosphohydrolase, EC 3.1.3.15
   H2O + L-histidinol-phosphate → H+ + Phosphate + L-Histidinol  (cytoplasm)
   Genes: kb|g.234918.CDS.365

2. L-Histidinol:NAD+ oxidoreductase, EC 1.1.1.23
   NAD + L-Histidinol ⇌ H+ + NADH + L-Histidinal  (cytoplasm)
   Genes: kb|g.234918.CDS.1047

3. L-Histidinal:NAD+ oxidoreductase, EC 1.1.1.23
   NAD + H2O + L-Histidinal → 2 H+ + NADH + L-Histidine  (cytoplasm)
   Genes: kb|g.234918.CDS.1047

4. D-erythro-1-(Imidazol-4-yl)glycerol 3-phosphate hydro-lyase, EC 4.2.1.19
   D-erythro-imidazol-glycerol-phosphate → H2O + imidazole acetol-phosphate  (cytoplasm)
   Genes: kb|g.234918.CDS.1045

5. 1-(5-Phospho-D-ribosyl)-ATP:pyrophosphate phosphoribosyl-transferase, EC 2.4.2.17
   PPi + Phosphoribosyl-ATP → ATP + PRPP  (cytoplasm)
   Genes: kb|g.234918.CDS.391

6. Imidazole-glycerol-3-phosphate synthase, EC 2.4.2.-, 4.1.3.-, 4.3.2.10
   H+ + L-Glutamate + AICAR + D-erythro-imidazol-glycerol-phosphate → L-Glutamine + phosphoribulosylformimino-AICAR-phosphate  (cytoplasm)
   Genes: kb|g.234918.CDS.1042 and kb|g.234918.CDS.1044

Genes: kb|g.234918.CDS.365, kb|g.234918.CDS.1047, kb|g.234918.CDS.1045, kb|g.234918.CDS.391, kb|g.234918.CDS.1042, kb|g.234918.CDS.1044

Subsystem: Histidine Biosynthesis